A KEGG organism pathway
Organism: Rhodothermaceae bacterium RA (Prokaryotes > Bacteria > Rhodothermota > unclassified Rhodothermaceae) (part 1 of 2)
Genes are placed on KEGG's reference pathway by orthology. The organism may not use every step.

[Reaction sequence 1]
(1) beta-D-Glucose 6-phosphate <=> D-Glucono-1,5-lactone 6-phosphate. beta-D-Glucose 6-phosphate + NADP+ <=> D-Glucono-1,5-lactone 6-phosphate + NADPH + H+ (R02736, EC 1.1.1.363, 1.1.1.49). Catalysed by glucose-6-phosphate 1-dehydrogenase: AWN76_002245. Alternatively: beta-D-Glucose 6-phosphate + NAD+ <=> D-Glucono-1,5-lactone 6-phosphate + NADH + H+ (R10907, EC 1.1.1.363). Catalysed by glucose-6-phosphate 1-dehydrogenase: AWN76_002245.
(2) D-Glucono-1,5-lactone 6-phosphate <=> 6-Phospho-D-gluconate. D-Glucono-1,5-lactone 6-phosphate + H2O <=> 6-Phospho-D-gluconate (R02035, EC 3.1.1.31). Catalysed by 6-phosphogluconolactonase: AWN76_002240.
(3) 6-Phospho-D-gluconate <=> D-Ribulose 5-phosphate. 6-Phospho-D-gluconate + NADP+ <=> D-Ribulose 5-phosphate + CO2 + NADPH + H+ (R01528, EC 1.1.1.44). Catalysed by 6-phosphogluconate dehydrogenase: AWN76_002250, AWN76_005350. Alternatively: 6-Phospho-D-gluconate + NAD+ <=> D-Ribulose 5-phosphate + CO2 + NADH + H+ (R10221, EC 1.1.1.343). Catalysed by 6-phosphogluconate dehydrogenase: AWN76_002250, AWN76_005350.
(4) D-Ribulose 5-phosphate <=> D-Xylulose 5-phosphate (R01529, EC 5.1.3.1). Catalysed by ribulose-phosphate 3-epimerase: AWN76_012150.
(5) From the product of step 3: D-Ribulose 5-phosphate <=> D-Ribose 5-phosphate. D-Ribose 5-phosphate <=> D-Ribulose 5-phosphate (R01056, EC 5.3.1.6). Catalysed by ribose 5-phosphate isomerase A: AWN76_016655.
(6) D-Ribose 5-phosphate + D-Xylulose 5-phosphate <=> Sedoheptulose 7-phosphate + D-Glyceraldehyde 3-phosphate. Sedoheptulose 7-phosphate + D-Glyceraldehyde 3-phosphate <=> D-Ribose 5-phosphate + D-Xylulose 5-phosphate (R01641, EC 2.2.1.1). Catalysed by transketolase: AWN76_006030.
(7) Sedoheptulose 7-phosphate + D-Glyceraldehyde 3-phosphate <=> D-Erythrose 4-phosphate + D-Fructose 6-phosphate (R08575, EC 2.2.1.2). Catalysed by transaldolase: AWN76_008995.
(8) D-Erythrose 4-phosphate + D-Xylulose 5-phosphate <=> D-Fructose 6-phosphate + D-Glyceraldehyde 3-phosphate. D-Fructose 6-phosphate + D-Glyceraldehyde 3-phosphate <=> D-Erythrose 4-phosphate + D-Xylulose 5-phosphate (R01067, EC 2.2.1.1). Catalysed by transketolase: AWN76_006030.
(9) D-Fructose 6-phosphate <=> alpha-D-Glucose 6-phosphate. alpha-D-Glucose 6-phosphate <=> D-Fructose 6-phosphate (R13199, EC 5.3.1.9). Catalysed by glucose-6-phosphate isomerase: AWN76_012860; glucose/mannose-6-phosphate isomerase: AWN76_005185.
(10) alpha-D-Glucose 6-phosphate <=> beta-D-Glucose 6-phosphate (R02739, EC 5.3.1.9). Catalysed by glucose-6-phosphate isomerase: AWN76_012860; glucose/mannose-6-phosphate isomerase: AWN76_005185.

[Reaction sequence 2]
(1) Phosphoenolpyruvate + CO2 <=> Oxaloacetate. Orthophosphate + Oxaloacetate <=> H2O + Phosphoenolpyruvate + CO2 (R00345, EC 4.1.1.31). Catalysed by phosphoenolpyruvate carboxylase: AWN76_004480.
(2) Oxaloacetate <=> (S)-Malate. (S)-Malate + NAD+ <=> Oxaloacetate + NADH + H+ (R00342, EC 1.1.1.37). Catalysed by malate dehydrogenase: AWN76_004160.

[Reaction sequence 3 (genes listed for only part of it)]
(1) Acetyl-CoA <=> Pyruvate. 2 Reduced ferredoxin + Acetyl-CoA + CO2 + 2 H+ <=> 2 Oxidized ferredoxin + Pyruvate + CoA (R01196, EC 1.2.7.1, 1.2.7.11). Catalysed by 2-oxoglutarate/2-oxoacid ferredoxin oxidoreductase subunit beta: AWN76_014900; pyruvate-ferredoxin/flavodoxin oxidoreductase: AWN76_001060. Alternatively: Pyruvate + CoA + Oxidized flavodoxin <=> Acetyl-CoA + CO2 + Reduced flavodoxin (R10866, EC 1.2.8.1). Catalysed by pyruvate-ferredoxin/flavodoxin oxidoreductase: AWN76_001060.
(2) Pyruvate <=> Phosphoenolpyruvate. ATP + Pyruvate + Orthophosphate <=> AMP + Phosphoenolpyruvate + Diphosphate (R00206, EC 2.7.9.1). Catalysed by pyruvate, orthophosphate dikinase: AWN76_004350.
(3) Phosphoenolpyruvate <=> Oxaloacetate. Reaction R00345 (AWN76_004480), as in step 1 of reaction sequence 2.
(4) Oxaloacetate <=> (S)-Malate. Reaction R00342 (AWN76_004160), as in step 2 of reaction sequence 2.
(5) (S)-Malate <=> Fumarate. (S)-Malate <=> Fumarate + H2O (R01082, EC 4.2.1.2). Catalysed by fumarate hydratase, class II: aspA (AWN76_003860).
(6) Fumarate <=> Succinate. Quinone + Succinate <=> Hydroquinone + Fumarate (R02164, EC 1.3.5.1). Catalysed by succinate dehydrogenase flavoprotein subunit: AWN76_011260; succinate dehydrogenase iron-sulfur subunit: AWN76_011265; succinate dehydrogenase cytochrome b subunit: AWN76_011250; succinate dehydrogenase membrane anchor subunit: AWN76_011255.
(7) Succinate <=> Succinyl-CoA. ATP + Succinate + CoA <=> ADP + Orthophosphate + Succinyl-CoA (R00405, EC 6.2.1.5). Catalysed by succinyl-CoA synthetase alpha subunit: AWN76_009515; succinyl-CoA synthetase beta subunit: AWN76_004295.
(8) Succinyl-CoA <=> 2-Oxoglutarate. 2 Reduced ferredoxin + Succinyl-CoA + CO2 + 2 H+ <=> 2 Oxidized ferredoxin + 2-Oxoglutarate + CoA (R01197, EC 1.2.7.11, 1.2.7.3). Catalysed by 2-oxoglutarate/2-oxoacid ferredoxin oxidoreductase subunit beta: AWN76_014900.
(9) 2-Oxoglutarate <=> Isocitrate. Isocitrate + NADP+ <=> 2-Oxoglutarate + CO2 + NADPH + H+ (R00267, EC 1.1.1.42). Catalysed by isocitrate dehydrogenase: AWN76_004770, AWN76_006920.
(10) Isocitrate <=> cis-Aconitate. Isocitrate <=> cis-Aconitate + H2O (R01900, EC 4.2.1.3). Catalysed by aconitate hydratase: AWN76_018190.
(11) cis-Aconitate <=> Citrate. Citrate <=> cis-Aconitate + H2O (R01325, EC 4.2.1.3). Catalysed by aconitate hydratase: AWN76_018190.
(12) Citrate <=> (3S)-Citryl-CoA. Reaction R01322. No gene is listed for this step.
(13) (3S)-Citryl-CoA <=> Oxaloacetate + Acetyl-CoA. Reaction R00354. No gene is listed for this step.

[Reaction sequence 4 (genes listed for only part of it)]
(1) CO2 + D-Ribulose 1,5-bisphosphate <=> 3-Phospho-D-glycerate. Reaction R00024. No gene is listed for this step.
(2) 3-Phospho-D-glycerate <=> 3-Phospho-D-glyceroyl phosphate. ATP + 3-Phospho-D-glycerate <=> ADP + 3-Phospho-D-glyceroyl phosphate (R01512, EC 2.7.2.3). Catalysed by phosphoglycerate kinase: AWN76_003230.
(3) 3-Phospho-D-glyceroyl phosphate <=> D-Glyceraldehyde 3-phosphate. D-Glyceraldehyde 3-phosphate + Orthophosphate + NAD+ <=> 3-Phospho-D-glyceroyl phosphate + NADH + H+ (R01061, EC 1.2.1.12). Catalysed by glyceraldehyde 3-phosphate dehydrogenase (phosphorylating): AWN76_003235.
(4) D-Glyceraldehyde 3-phosphate <=> Glycerone phosphate (R01015, EC 5.3.1.1). Catalysed by triosephosphate isomerase (TIM): AWN76_000290.
(5) D-Glyceraldehyde 3-phosphate + Glycerone phosphate <=> D-Fructose 1,6-bisphosphate. D-Fructose 1,6-bisphosphate <=> Glycerone phosphate + D-Glyceraldehyde 3-phosphate (R01068, EC 4.1.2.13). Catalysed by fructose-bisphosphate aldolase, class I: AWN76_001275.
(6) D-Fructose 1,6-bisphosphate <=> D-Fructose 6-phosphate. D-Fructose 1,6-bisphosphate + H2O <=> D-Fructose 6-phosphate + Orthophosphate (R00762, EC 3.1.3.11). Catalysed by fructose-1,6-bisphosphatase I: AWN76_007770.
(7) D-Fructose 6-phosphate + D-Glyceraldehyde 3-phosphate <=> D-Erythrose 4-phosphate + D-Xylulose 5-phosphate. Reaction R01067 (AWN76_006030), as in step 8 of reaction sequence 1.
(8) D-Erythrose 4-phosphate + Glycerone phosphate <=> Sedoheptulose 1,7-bisphosphate. Sedoheptulose 1,7-bisphosphate <=> Glycerone phosphate + D-Erythrose 4-phosphate (R01829, EC 4.1.2.13). Catalysed by fructose-bisphosphate aldolase, class I: AWN76_001275.
(9) From the product of step 7: D-Erythrose 4-phosphate + D-Fructose 6-phosphate <=> Sedoheptulose 7-phosphate + D-Glyceraldehyde 3-phosphate. Reaction R08575 (AWN76_008995), as in step 7 of reaction sequence 1.
(10) From the product of step 8: Sedoheptulose 1,7-bisphosphate <=> Sedoheptulose 7-phosphate. Reaction R01845. No gene is listed for this step.
(11) Sedoheptulose 7-phosphate + D-Glyceraldehyde 3-phosphate <=> D-Ribose 5-phosphate + D-Xylulose 5-phosphate. Reaction R01641 (AWN76_006030), as in step 6 of reaction sequence 1.
(12) D-Ribose 5-phosphate <=> D-Ribulose 5-phosphate. Reaction R01056 (AWN76_016655), as in step 5 of reaction sequence 1.
(13) From the product of step 11: D-Xylulose 5-phosphate <=> D-Ribulose 5-phosphate. Reaction R01529 (AWN76_012150), as in step 4 of reaction sequence 1.
(14) D-Ribulose 5-phosphate <=> D-Ribulose 1,5-bisphosphate. Reaction R01523. No gene is listed for this step.

[Reaction sequence 5 (genes listed for only part of it)]
(1) Glycine <=> L-Serine. 5,10-Methylenetetrahydrofolate + Glycine + H2O <=> Tetrahydrofolate + L-Serine (R00945, EC 2.1.2.1). Catalysed by glycine hydroxymethyltransferase: glyA (AWN76_014810).
(2) L-Serine <=> Hydroxypyruvate. Reaction R00588. No gene is listed for this step.
(3) Hydroxypyruvate <=> D-Glycerate. D-Glycerate + NAD+ <=> Hydroxypyruvate + NADH + H+ (R01388, EC 1.1.1.26). Catalysed by glyoxylate reductase: AWN76_016835.
(4) D-Glycerate <=> 2-Phospho-D-glycerate. D-Glycerate + ATP <=> 2-Phospho-D-glycerate + ADP (R08572, EC 2.7.1.165). Catalysed by glycerate 2-kinase: AWN76_003760.
(5) 2-Phospho-D-glycerate <=> Phosphoenolpyruvate. 2-Phospho-D-glycerate <=> Phosphoenolpyruvate + H2O (R00658, EC 4.2.1.11). Catalysed by enolase 1/2/3: AWN76_004260.
(6) Phosphoenolpyruvate <=> Oxaloacetate. Reaction R00345 (AWN76_004480), as in step 1 of reaction sequence 2.
(7) Oxaloacetate <=> (S)-Malate. Reaction R00342 (AWN76_004160), as in step 2 of reaction sequence 2.
(8) (S)-Malate <=> L-Malyl-CoA. Reaction R01256. No gene is listed for this step.
(9) L-Malyl-CoA <=> Glyoxylate. Reaction R00473. No gene is listed for this step.
(10) Glyoxylate <=> Glycine. Reaction R00588. No gene is listed for this step.

[Reaction sequence 6 (genes listed for only part of it)]
(1) Phosphoenolpyruvate <=> (2R)-O-Phospho-3-sulfolactate. (2R)-O-Phospho-3-sulfolactate <=> Sulfite + Phosphoenolpyruvate (R07476, EC 4.4.1.19). Catalysed by phosphosulfolactate synthase: AWN76_012815.
(2) (2R)-O-Phospho-3-sulfolactate <=> (2R)-3-Sulfolactate. (2R)-O-Phospho-3-sulfolactate + H2O <=> (2R)-3-Sulfolactate + Orthophosphate (R05789, EC 3.1.3.71). Catalysed by 2-phosphosulfolactate phosphatase: AWN76_000180.
(3) (2R)-3-Sulfolactate <=> 3-Sulfopyruvate. (2R)-3-Sulfolactate + NAD+ <=> 3-Sulfopyruvate + NADH + H+ (R07136, EC 1.1.1.37). Catalysed by malate dehydrogenase: AWN76_004160.
(4) 3-Sulfopyruvate <=> Sulfoacetaldehyde. Reaction R05774. No gene is listed for this step.
(5) Sulfoacetaldehyde <=> Coenzyme M. Reaction R09153. No gene is listed for this step.

[Reaction sequence 7 (genes listed for only part of it)]
(1) Sulfate <=> Adenylyl sulfate. ATP + Sulfate <=> Diphosphate + Adenylyl sulfate (R00529, EC 2.7.7.4). Catalysed by sulfate adenylyltransferase: AWN76_000950.
(2) Adenylyl sulfate <=> 3'-Phosphoadenylyl sulfate. Reaction R00509. No gene is listed for this step.
(3) 3'-Phosphoadenylyl sulfate <=> Sulfite. Thioredoxin + 3'-Phosphoadenylyl sulfate <=> Thioredoxin disulfide + Sulfite + Adenosine 3',5'-bisphosphate (R02021, EC 1.8.4.8). Catalysed by phosphoadenosine phosphosulfate reductase: AWN76_014915.
(4) Sulfite <=> Hydrogen sulfide. Hydrogen sulfide + 6 Oxidized ferredoxin + 3 H2O <=> Sulfite + 6 Reduced ferredoxin + 6 H+ (R00859, EC 1.8.7.1). Catalysed by sulfite reductase (ferredoxin): AWN76_014925.

[Reaction sequence 8 (genes listed for only part of it)]
(1) D-Galacturonate <=> D-Tagaturonate. Reaction R01983. No gene is listed for this step.
(2) D-Tagaturonate <=> D-Altronate. D-Altronate + NAD+ <=> D-Tagaturonate + NADH + H+ (R02555, EC 1.1.1.58). Catalysed by tagaturonate reductase: AWN76_010960.
(3) D-Altronate <=> 2-Dehydro-3-deoxy-D-gluconate. D-Altronate <=> 2-Dehydro-3-deoxy-D-gluconate + H2O (R01540, EC 4.2.1.7). Catalysed by altronate hydrolase: AWN76_012375.
(4) 2-Dehydro-3-deoxy-D-gluconate <=> 2-Dehydro-3-deoxy-6-phospho-D-gluconate. Reaction R01541. No gene is listed for this step.
(5) 2-Dehydro-3-deoxy-6-phospho-D-gluconate <=> Pyruvate + D-Glyceraldehyde 3-phosphate. 2-Dehydro-3-deoxy-6-phospho-D-gluconate <=> D-Glyceraldehyde 3-phosphate + Pyruvate (R05605, EC 4.1.2.14). Catalysed by 2-dehydro-3-deoxyphosphogluconate aldolase / (4S)-4-hydroxy-2-oxoglutarate aldolase: AWN76_010955.

[Further reactions]
* Acetyl-CoA <=> Malonyl-CoA. ATP + Acetyl-CoA + HCO3- <=> ADP + Orthophosphate + Malonyl-CoA (R00742, EC 6.4.1.2). Catalysed by acetyl-CoA carboxylase, biotin carboxylase subunit: AWN76_007670; acetyl-CoA carboxylase carboxyl transferase subunit alpha: AWN76_010475; acetyl-CoA carboxylase carboxyl transferase subunit beta: AWN76_005090; acetyl-CoA carboxylase biotin carboxyl carrier protein: AWN76_007675.
* Propenoyl-CoA <=> Propanoyl-CoA. Propanoyl-CoA + NADP+ <=> Propenoyl-CoA + NADPH + H+ (R00919, EC 1.3.1.-). Catalysed by acrylyl-CoA reductase (NADPH): AWN76_006745.
* Propanoyl-CoA <=> (S)-Methylmalonyl-CoA. ATP + Propanoyl-CoA + HCO3- <=> ADP + Orthophosphate + (S)-Methylmalonyl-CoA (R01859, EC 6.4.1.3). Catalysed by propionyl-CoA carboxylase beta subunit: AWN76_011330.
* (S)-Methylmalonyl-CoA <=> (R)-Methylmalonyl-CoA. (R)-Methylmalonyl-CoA <=> (S)-Methylmalonyl-CoA (R02765, EC 5.1.99.1). Catalysed by methylmalonyl-CoA/ethylmalonyl-CoA epimerase: AWN76_017295.
* (R)-Methylmalonyl-CoA <=> Succinyl-CoA (R00833, EC 5.4.99.2). Catalysed by methylmalonyl-CoA mutase: AWN76_002820, AWN76_003260.
* (S)-3-Hydroxybutanoyl-CoA <=> Acetoacetyl-CoA. (S)-3-Hydroxybutanoyl-CoA + NAD+ <=> Acetoacetyl-CoA + NADH + H+ (R01975, EC 1.1.1.35). Catalysed by 3-hydroxyacyl-CoA dehydrogenase: AWN76_005870.
* Acetoacetyl-CoA <=> Acetyl-CoA. 2 Acetyl-CoA <=> CoA + Acetoacetyl-CoA (R00238, EC 2.3.1.16, 2.3.1.9). Catalysed by acetyl-CoA C-acetyltransferase: AWN76_006195; acetyl-CoA acyltransferase: AWN76_005865.
* (2S)-Ethylmalonyl-CoA <=> (2R)-Ethylmalonyl-CoA (R09979, EC 5.1.99.1). Catalysed by methylmalonyl-CoA/ethylmalonyl-CoA epimerase: AWN76_017295.
* Oxaloacetate + Acetyl-CoA <=> Citrate. Citrate + CoA <=> Acetyl-CoA + H2O + Oxaloacetate (R00351, EC 2.3.3.1, 2.3.3.5). Catalysed by citrate synthase: AWN76_011245, AWN76_014835.
* Isocitrate <=> Oxalosuccinate. Isocitrate + NADP+ <=> Oxalosuccinate + NADPH + H+ (R01899, EC 1.1.1.42). Catalysed by isocitrate dehydrogenase: AWN76_004770, AWN76_006920.
* Oxalosuccinate <=> 2-Oxoglutarate. Oxalosuccinate <=> 2-Oxoglutarate + CO2 (R00268, EC 1.1.1.42). Catalysed by isocitrate dehydrogenase: AWN76_004770, AWN76_006920.
* 2-Oxoglutarate <=> L-Glutamate. L-Glutamate + NADP+ + H2O <=> 2-Oxoglutarate + Ammonia + NADPH + H+ (R00248, EC 1.4.1.13, 1.4.1.3). Catalysed by glutamate dehydrogenase (NAD(P)+): AWN76_016690; glutamate synthase (NADPH) small chain: gltD (AWN76_007715).
* (S)-2-Hydroxyglutarate <=> 2-Oxoglutarate. (S)-2-Hydroxyglutarate + Quinone <=> 2-Oxoglutarate + Hydroquinone (R12217, EC 1.1.5.13). Catalysed by (S)-2-hydroxyglutarate dehydrogenase: AWN76_004095.
* Glutaryl-CoA <=> Crotonoyl-CoA. Glutaryl-CoA + Electron-transferring flavoprotein <=> Crotonoyl-CoA + Reduced electron-transferring flavoprotein + CO2 (R02488, EC 1.3.8.6). Catalysed by glutaryl-CoA dehydrogenase: AWN76_004370, AWN76_005875.
* 3-Oxoadipyl-CoA <=> Succinyl-CoA. Succinyl-CoA + Acetyl-CoA <=> CoA + 3-Oxoadipyl-CoA (R00829, EC 2.3.1.16). Catalysed by acetyl-CoA acyltransferase: AWN76_005865.
* Acetate <=> Acetyl-CoA. ATP + Acetate + CoA <=> AMP + Diphosphate + Acetyl-CoA (R00235, EC 6.2.1.1). Catalysed by acetyl-CoA synthetase: AWN76_006190, AWN76_006780.
* 10-Formyltetrahydrofolate <=> 5,10-Methenyltetrahydrofolate. 5,10-Methenyltetrahydrofolate + H2O <=> 10-Formyltetrahydrofolate + H+ (R01655, EC 3.5.4.9). Catalysed by methylenetetrahydrofolate dehydrogenase (NADP+) / methenyltetrahydrofolate cyclohydrolase: AWN76_002260.
* 5,10-Methenyltetrahydrofolate <=> 5,10-Methylenetetrahydrofolate. 5,10-Methylenetetrahydrofolate + NADP+ <=> 5,10-Methenyltetrahydrofolate + NADPH (R01220, EC 1.5.1.5). Catalysed by methylenetetrahydrofolate dehydrogenase (NADP+) / methenyltetrahydrofolate cyclohydrolase: AWN76_002260.
* 5,10-Methylenetetrahydrofolate <=> 5-Methyltetrahydrofolate. 5-Methyltetrahydrofolate + NAD+ <=> 5,10-Methylenetetrahydrofolate + NADH + H+ (R07168, EC 1.5.1.54). Catalysed by methylenetetrahydrofolate reductase (NADH): AWN76_010345.
* 4-Phospho-L-aspartate <=> L-Aspartate 4-semialdehyde. L-Aspartate 4-semialdehyde + Orthophosphate + NADP+ <=> 4-Phospho-L-aspartate + NADPH + H+ (R02291, EC 1.2.1.11). Catalysed by aspartate-semialdehyde dehydrogenase: AWN76_002285.
* L-Xylulose 5-phosphate <=> L-Ribulose 5-phosphate. L-Ribulose 5-phosphate <=> L-Xylulose 5-phosphate (R03244, EC 5.1.3.22). Catalysed by L-ribulose-5-phosphate 3-epimerase: AWN76_009125.
* L-Ribulose 5-phosphate <=> D-Xylulose 5-phosphate (R05850, EC 5.1.3.4). Catalysed by L-ribulose-5-phosphate 4-epimerase: araD (AWN76_012310).
* D-Ribulose 5-phosphate + Formaldehyde <=> D-arabino-Hex-3-ulose 6-phosphate (R05338, EC 4.1.2.43). Catalysed by 3-hexulose-6-phosphate synthase: AWN76_010760.
* D-Fructose 6-phosphate <=> D-Fructose 1,6-bisphosphate. ATP + D-Fructose 6-phosphate <=> ADP + D-Fructose 1,6-bisphosphate (R00756, EC 2.7.1.11). Catalysed by ATP-dependent phosphofructokinase / diphosphate-dependent phosphofructokinase: AWN76_005345, AWN76_009045, AWN76_013745.
* Oxaloacetate <=> Phosphoenolpyruvate. ATP + Oxaloacetate <=> ADP + Phosphoenolpyruvate + CO2 (R00341, EC 4.1.1.49). Catalysed by phosphoenolpyruvate carboxykinase (ATP): AWN76_002310.
* (Z)-But-2-ene-1,2,3-tricarboxylate <=> (2S,3R)-3-Hydroxybutane-1,2,3-tricarboxylate. (2S,3R)-3-Hydroxybutane-1,2,3-tricarboxylate <=> (Z)-But-2-ene-1,2,3-tricarboxylate + H2O (R04425, EC 4.2.1.99). Catalysed by aconitate hydratase A / 2-methylisocitrate dehydratase: AWN76_018190.
* Nitrous oxide <=> Nitrogen. Nitrogen + 2 Ferricytochrome c + H2O <=> Nitrous oxide + 2 Ferrocytochrome c + 2 H+ (R02804, EC 1.7.2.4). Catalysed by nitrous-oxide reductase: AWN76_011775.
* Acetaldehyde <=> Acetate. Acetaldehyde + NAD+ + H2O <=> Acetate + NADH + H+ (R00710, EC 1.2.1.3). Catalysed by aldehyde dehydrogenase (NAD+): AWN76_009860, AWN76_016000.
* Glycolate <=> Glyoxylate. Glycolate + NAD+ <=> Glyoxylate + NADH + H+ (R00717, EC 1.1.1.26). Catalysed by glyoxylate reductase: AWN76_016835.
* Pyruvate <=> Phosphoenolpyruvate. ATP + Pyruvate <=> ADP + Phosphoenolpyruvate (R00200, EC 2.7.1.40). Catalysed by pyruvate kinase: AWN76_000410.
* Pyruvate <=> Acetyl-CoA. Pyruvate + CoA + NAD+ <=> Acetyl-CoA + CO2 + NADH + H+ (R00209, EC 1.2.1.104). Catalysed by pyruvate dehydrogenase E1 component subunit alpha: AWN76_006900; pyruvate dehydrogenase E1 component subunit beta: AWN76_006895; dihydrolipoyl dehydrogenase: AWN76_004595; pyruvate dehydrogenase E2 component (dihydrolipoyllysine-residue acetyltransferase): AWN76_006890, AWN76_008605.
* L-Glutamate <=> L-Glutamine. 2 L-Glutamate + 2 Oxidized ferredoxin <=> L-Glutamine + 2-Oxoglutarate + 2 Reduced ferredoxin + 2 H+ (R00021, EC 1.4.7.1). Catalysed by glutamate synthase (ferredoxin): AWN76_007720.
* L-Glutamate <=> L-Glutamine. 2 L-Glutamate + NADP+ <=> L-Glutamine + 2-Oxoglutarate + NADPH + H+ (R00114, EC 1.4.1.13). Catalysed by glutamate synthase (NADPH) small chain: gltD.
* L-Glutamate <=> 2-Oxoglutarate. L-Glutamate + NAD+ + H2O <=> 2-Oxoglutarate + Ammonia + NADH + H+ (R00243, EC 1.4.1.3). Catalysed by glutamate dehydrogenase (NAD(P)+): AWN76_016690.
* 2-Oxoglutarate <=> Succinyl-CoA. 2-Oxoglutarate + CoA + NAD+ <=> Succinyl-CoA + CO2 + NADH + H+ (R08549, EC 1.2.1.105). Catalysed by dihydrolipoyl dehydrogenase: AWN76_004595; multifunctional 2-oxoglutarate metabolism enzyme: AWN76_009950.
* L-Glutamate <=> L-Glutamyl-tRNA(Glu). tRNA(Glu) + L-Glutamate + ATP <=> L-Glutamyl-tRNA(Glu) + Diphosphate + AMP (R05578, EC 6.1.1.17). Catalysed by glutamyl-tRNA synthetase: AWN76_002805, AWN76_003515.

The pathway described above: Microbial metabolism in diverse environments - Rhodothermaceae bacterium RA
KEGG pathway rbar01120
Class: Pathway map
